O-Antigen nucleotide sugar biosynthesis - Streptococcus pneumoniae SPN034183 (serotype 3)
KEGG pathway spnu00541
Organism: Streptococcus pneumoniae SPN034183 (serotype 3) (Prokaryotes > Bacteria > Bacilli > Streptococcus)
Genes are placed on KEGG's reference pathway by orthology. The organism may not use every step.
Class: Metabolism > Glycan biosynthesis and metabolism

UDP-D-FucNAc4N biosynthesis, UDP-GlcNAc => UDP-D-FucNAc4N (module M01037, complete in this genome):
1) UDP-N-acetyl-alpha-D-glucosamine => UDP-2-acetamido-4-dehydro-2,6-dideoxyglucose. UDP-N-acetyl-alpha-D-glucosamine <=> UDP-2-acetamido-4-dehydro-2,6-dideoxyglucose + H2O (R10266, EC 4.2.1.135). Catalysed by UDP-N-acetylglucosamine 4,6-dehydratase: SPN034183_01350.
2) UDP-2-acetamido-4-dehydro-2,6-dideoxyglucose => UDP-2-acetamido-4-amino-2,4,6-trideoxy-D-galactose. UDP-2-acetamido-4-dehydro-2,6-dideoxyglucose + L-Glutamate <=> UDP-2-acetamido-4-amino-2,4,6-trideoxy-D-galactose + 2-Oxoglutarate (R13442, EC 2.6.1.-). Catalysed by UDP-4-amino-4,6-dideoxy-N-acetyl-beta-L-altrosamine / UDP-2-acetamido-4-dehydro-2,6-dideoxyglucose transaminase: SPN034183_16130.

Further reactions:
UDP-glucose => UDP-glucuronate. UDP-glucose + H2O + 2 NAD+ <=> UDP-glucuronate + 2 NADH + 2 H+ (R00286, EC 1.1.1.22). Catalysed by UDPglucose 6-dehydrogenase: ugd (SPN034183_03650).
N-Acetylneuraminate => N-Acetyl-D-mannosamine. N-Acetylneuraminate <=> N-Acetyl-D-mannosamine + Pyruvate (R01811, EC 4.1.3.3). Catalysed by N-acetylneuraminate lyase: nanH (SPN034183_14700).
D-Glucose 1-phosphate <=> UDP-glucose. UTP + D-Glucose 1-phosphate <=> Diphosphate + UDP-glucose (R00289, EC 2.7.7.9). Catalysed by UTP--glucose-1-phosphate uridylyltransferase: cap3C (SPN034183_03670), hasC (SPN034183_18500).
N-Acetyl-alpha-D-glucosamine 1-phosphate => UDP-N-acetyl-alpha-D-glucosamine. UTP + N-Acetyl-alpha-D-glucosamine 1-phosphate <=> Diphosphate + UDP-N-acetyl-alpha-D-glucosamine (R00416, EC 2.7.7.23). Catalysed by bifunctional UDP-N-acetylglucosamine pyrophosphorylase / glucosamine-1-phosphate N-acetyltransferase: gcaD (SPN034183_08890).

Modules complete in this genome:
UDP-D-FucNAc4N biosynthesis, UDP-GlcNAc => UDP-D-FucNAc4N (M01037)
